One subsystem of Path2Models BMID000000141680, a genome-scale metabolic model of Magnetospirillum magneticum (strain AMB-1 / ATCC 700264): 7 reactions and 6 genes.
The model assigns no subsystems; reactions are grouped by the KEGG pathway of their KEGG reaction, so a group may be only a fragment of its pathway. Arrows are two-way because the pipeline did not curate directions.

1. 4-carboxymethylenebut-2-en-4-olide lactonohydrolase, EC 3.1.1.45
   H2O + trans-dienelactone <=> H(+) + maleylacetate  (intracellular)
   Genes: amb4377 or MetaCyc_GJNU_1232_MONOMER or MetaCyc_GJNU_3779_MONOMER or MetaCyc_GJNU_4430_MONOMER
   KEGG R06838

2. 4-Carboxymethylenebut-2-en-4-olide lactonohydrolase, EC 3.1.1.45
   H2O + 4-carboxylatomethylenebut-2-en-4-olide <=> H(+) + maleylacetate  (intracellular)
   Genes: amb4377 or MetaCyc_GJNU_1232_MONOMER or MetaCyc_GJNU_3779_MONOMER or MetaCyc_GJNU_4430_MONOMER
   KEGG R03893

3. Chloroacetic acid halidohydrolase, EC 3.8.1.10, 3.8.1.2, 3.8.1.3, 3.8.1.9
   H(+) + glycolate + Cl(-) <=> chloroacetate + H2O  (intracellular)
   Genes: amb2538 or MetaCyc_GJNU_2568_MONOMER
   KEGG R05287

4. 4-carboxymethylenebut-2-en-4-olide lactonohydrolase, EC 3.1.1.45
   H2O + 2,5-dichloro-trans-dienelactone <=> H(+) + 2,5-dichloro-4-oxohex-2-enedioate(2-)  (intracellular)
   Genes: amb4377
   KEGG R06835

5. R05511, EC 3.1.1.45
   H2O + cis-2-chloro-4-carboxylatomethylenebut-2-en-1,4-olide <=> H(+) + 2-chloromaleylacetate  (intracellular)
   Genes: amb4377
   KEGG R05511

6. Protoanemonin lactonohydrolase, EC 3.1.1.45
   H2O + protoanemonin <=> H(+) + cis-Acetylacrylate  (intracellular)
   Genes: amb4377
   KEGG R05510

7. 2,3,5-trichlorodienelactone lactonohydrolase, EC 3.1.1.45
   H2O + 2,3,5-Trichlorodienelactone <=> H(+) + 2,3,5-trichloromaleylacetic acid  (intracellular)
   Genes: amb4377
   KEGG R09136

Subsystem: Chlorocyclohexane and chlorobenzene degradation